Transport in Saccharomyces cerevisiae S288C (part 13 of 40)
Subsystem of modelSCE_PHO (edkerk/pcSecYeastSpecies), a genome-scale metabolic model of Saccharomyces cerevisiae S288C. It holds 9745 reactions and 290 genes.
The model file names no subsystems; reactions are grouped by the subsystem or pathway that their identifiers have in BiGG, VMH, KEGG or MetaCyc, so a group may be only a fragment of its pathway.

3197. r_4301_fwd_complex_formation
   YMR110C_folding [mitochondrion] -> r_4301_fwd_complex [cytoplasm]

3198. r_4301_rvs_complex_formation
   YMR110C_folding [mitochondrion] -> r_4301_rvs_complex [cytoplasm]

3199. r_4302_fwd_complex_formation
   YMR110C_folding [mitochondrion] -> r_4302_fwd_complex [cytoplasm]

3200. r_4302_rvs_complex_formation
   YMR110C_folding [mitochondrion] -> r_4302_rvs_complex [cytoplasm]

3201. r_4303_fwd_complex_formation
   YMR110C_folding [mitochondrion] -> r_4303_fwd_complex [cytoplasm]

3202. r_4303_rvs_complex_formation
   YMR110C_folding [mitochondrion] -> r_4303_rvs_complex [cytoplasm]

3203. r_4304_fwd_complex_formation
   YMR110C_folding [mitochondrion] -> r_4304_fwd_complex [cytoplasm]

3204. r_4304_rvs_complex_formation
   YMR110C_folding [mitochondrion] -> r_4304_rvs_complex [cytoplasm]

3205. r_4305_fwd_complex_formation
   YMR110C_folding [mitochondrion] -> r_4305_fwd_complex [cytoplasm]

3206. r_4305_rvs_complex_formation
   YMR110C_folding [mitochondrion] -> r_4305_rvs_complex [cytoplasm]

3207. r_4306_fwd_complex_formation
   YMR110C_folding [mitochondrion] -> r_4306_fwd_complex [cytoplasm]

3208. r_4306_rvs_complex_formation
   YMR110C_folding [mitochondrion] -> r_4306_rvs_complex [cytoplasm]

3209. r_4307_fwd_complex_formation
   YMR110C_folding [mitochondrion] -> r_4307_fwd_complex [cytoplasm]

3210. r_4307_rvs_complex_formation
   YMR110C_folding [mitochondrion] -> r_4307_rvs_complex [cytoplasm]

3211. r_4323_fwd_complex_formation
   YOR196C_folding [mitochondrion] -> r_4323_fwd_complex [cytoplasm]

3212. r_4323_rvs_complex_formation
   YOR196C_folding [mitochondrion] -> r_4323_rvs_complex [cytoplasm]

3213. r_4324_fwd_complex_formation
   YOR196C_folding [mitochondrion] -> r_4324_fwd_complex [cytoplasm]

3214. r_4324_rvs_complex_formation
   YOR196C_folding [mitochondrion] -> r_4324_rvs_complex [cytoplasm]

3215. r_4325_1_complex_formation
   24 YOR226C_folding [mitochondrion] -> r_4325_1_complex [cytoplasm]

3216. r_4325_2_complex_formation
   24 YPL135W_folding [mitochondrion] -> r_4325_2_complex [cytoplasm]

3217. r_4326_2_fwd_complex_formation
   YOR285W_folding [mitochondrion] -> r_4326_2_fwd_complex [cytoplasm]

3218. r_4326_2_rvs_complex_formation
   YOR285W_folding [mitochondrion] -> r_4326_2_rvs_complex [cytoplasm]

3219. r_4326_3_fwd_complex_formation
   YOR286W_folding [mitochondrion] -> r_4326_3_fwd_complex [cytoplasm]

3220. r_4326_3_rvs_complex_formation
   YOR286W_folding [mitochondrion] -> r_4326_3_rvs_complex [cytoplasm]

3221. r_4327_1_fwd_complex_formation
   YOR334W_folding [mitochondrion] -> r_4327_1_fwd_complex [cytoplasm]

3222. r_4327_1_rvs_complex_formation
   YOR334W_folding [mitochondrion] -> r_4327_1_rvs_complex [cytoplasm]

3223. r_4334_complex_formation
   YDR270W_folding [Golgi] -> r_4334_complex [cytoplasm]

3224. r_4337_fwd_complex_formation
   2 YMR301C_folding [mitochondrion] -> r_4337_fwd_complex [cytoplasm]

3225. r_4337_rvs_complex_formation
   2 YMR301C_folding [mitochondrion] -> r_4337_rvs_complex [cytoplasm]

3226. r_4339_fwd_complex_formation
   YEL004W_folding [endoplasmic reticulum] -> r_4339_fwd_complex [cytoplasm]

3227. r_4339_rvs_complex_formation
   YEL004W_folding [endoplasmic reticulum] -> r_4339_rvs_complex [cytoplasm]

3228. r_4484_3_fwd_complex_formation
   YML082W_folding [nucleus] -> r_4484_3_fwd_complex [cytoplasm]

3229. r_4484_3_rvs_complex_formation
   YML082W_folding [nucleus] -> r_4484_3_rvs_complex [cytoplasm]

3230. r_4669_1_complex_formation
   YMR101C_folding [lipid particle] -> r_4669_1_complex [cytoplasm]

3231. r_4698_complex_formation
   2 YCL043C_folding [endoplasmic reticulum] -> r_4698_complex [cytoplasm]

3232. r_4712_complex_formation
   YMR313C_folding [lipid particle] -> r_4712_complex [cytoplasm]

3233. Importing Q0045 into m
   Q0045_peptide [cytoplasm] -> Q0045_peptide [mitochondrion]

3234. export Q0045 subunit from m
   Q0045_subunit [mitochondrion] -> Q0045_subunit [cytoplasm]

3235. Importing Q0080 into m
   Q0080_peptide [cytoplasm] -> Q0080_peptide [mitochondrion]

3236. export Q0080 subunit from m
   Q0080_subunit [mitochondrion] -> Q0080_subunit [cytoplasm]

3237. Importing Q0085 into m
   Q0085_peptide [cytoplasm] -> Q0085_peptide [mitochondrion]

3238. export Q0085 subunit from m
   Q0085_subunit [mitochondrion] -> Q0085_subunit [cytoplasm]

3239. Importing Q0105 into m
   Q0105_peptide [cytoplasm] -> Q0105_peptide [mitochondrion]

3240. export Q0105 subunit from m
   Q0105_subunit [mitochondrion] -> Q0105_subunit [cytoplasm]

3241. Importing Q0130 into m
   Q0130_peptide [cytoplasm] -> Q0130_peptide [mitochondrion]

3242. export Q0130 subunit from m
   Q0130_subunit [mitochondrion] -> Q0130_subunit [cytoplasm]

3243. Importing Q0250 into m
   Q0250_peptide [cytoplasm] -> Q0250_peptide [mitochondrion]

3244. export Q0250 subunit from m
   Q0250_subunit [mitochondrion] -> Q0250_subunit [cytoplasm]

3245. Importing Q0275 into m
   Q0275_peptide [cytoplasm] -> Q0275_peptide [mitochondrion]

3246. export Q0275 subunit from m
   Q0275_subunit [mitochondrion] -> Q0275_subunit [cytoplasm]

3247. YAL022C_Post_translation_PSTA_sec_BIP_NEFS_complex
   13 H2O [cytoplasm] + 13 ATP [cytoplasm] + YAL022C_translocate_3 [cytoplasm] -> 13 H+ [cytoplasm] + 13 phosphate [cytoplasm] + 13 ADP [cytoplasm] + YAL022C [endoplasmic reticulum]

3248. YAL022C_Survaliancecplx formation of misfoled protein_Yos9p_Hrd1p_Hrd3p
   8 Ubiquitin_for_Transfer [cytoplasm] + YAL022C_misf_G5 [endoplasmic reticulum] -> 8 Ubiquitin [cytoplasm] + YAL022C_misf_G6 [cytoplasm]

3249. YAL022C_COPII_common_ERGLA_Sec12p_Sar1p_Sec23p_Sec24p_Erv29p COPII formation
   YAL022C_COP_coated [endoplasmic reticulum] -> YAL022C_COP_coated [cytoplasm]

3250. YAL022C_COPII_common_ERGLA_Ypt1p_Uso1p_bug1p_Bet3p_Bet5p_Trs20p_Trs23p_Trs31p_Trs33p COPII fusion
   H2O [cytoplasm] + GTP [cytoplasm] + YAL022C_COP_coated [cytoplasm] -> H+ [cytoplasm] + phosphate [cytoplasm] + GDP [cytoplasm] + YAL022C [Golgi]

3251. YAL022C mature CPYI Gga1p Gga2p Arf1p Apl4p Apl2p Apm1p Aps1p Chc1p Clc1p Pep12p Vps45p Vps5p Swa2p
   4 H2O [cytoplasm] + 4 GTP [cytoplasm] + YAL022C_mature [Golgi] -> 4 H+ [cytoplasm] + 4 phosphate [cytoplasm] + 4 GDP [cytoplasm] + YAL022C_mature_CPY_G1 [vacuole]

3252. YAL022C mature CPYII Vps4p Vps27p Apl6p Aps3p Apm3p Apl5p Vam3p
   H2O [cytoplasm] + ATP [cytoplasm] + YAL022C_mature_CPY_G1 [vacuole] -> H+ [cytoplasm] + phosphate [cytoplasm] + ADP [cytoplasm] + YAL022C_folding [vacuole]

3253. r_1109_complex_formation
   YAL022C_folding [vacuole] -> r_1109_complex [cytoplasm]

3254. r_1132_complex_formation
   YAL022C_folding [vacuole] -> r_1132_complex [cytoplasm]

3255. YAL023C_Post_translation_PSTA_sec_BIP_NEFS_complex
   19 H2O [cytoplasm] + 19 ATP [cytoplasm] + YAL023C_translocate_3 [cytoplasm] -> 19 H+ [cytoplasm] + 19 phosphate [cytoplasm] + 19 ADP [cytoplasm] + YAL023C [endoplasmic reticulum]

3256. YAL023C M9 ERADM sec Sbh1p Sss1p Ssh1p Cdc48p Ubx2p Ufd1p Npl4p complex
   8 Ubiquitin_for_Transfer [cytoplasm] + YAL023C_M9_misf_G5 [endoplasmic reticulum] -> 8 Ubiquitin [cytoplasm] + YAL023C_M9_misf_G6 [cytoplasm]

3257. YAL023C M9 ERAD sec Dsk2p Rad23p Png1p Uba1p complex
   YAL023C_M9_misf_G6 [cytoplasm] -> 6 N-acetyl-alpha-D-glucosamine 1-phosphate [cytoplasm] + 21 D-mannose [endoplasmic reticulum] + YAL023C_misfolding [cytoplasm]

3258. YAL023C_M8_COPII_common_ERGLA_Sec12p_Sar1p_Sec23p_Sec24p_Erv29p COPII formation
   YAL023C_M8_COP_coated [endoplasmic reticulum] -> YAL023C_M8_COP_coated [cytoplasm]

3259. YAL023C_M8_COPII_common_ERGLA_Ypt1p_Uso1p_bug1p_Bet3p_Bet5p_Trs20p_Trs23p_Trs31p_Trs33p COPII fusion
   H2O [cytoplasm] + GTP [cytoplasm] + YAL023C_M8_COP_coated [cytoplasm] -> H+ [cytoplasm] + phosphate [cytoplasm] + GDP [cytoplasm] + YAL023C_M8 [Golgi]

3260. YAL023C M8 GNG G4 mature GLER COPI formation Arf1p Gea1p Gea2p Rer1p Erd2p Cop1p Sec26p Sec27p Sec21p Ret2p Sec28p Ret3p
   2 H2O [cytoplasm] + 2 GTP [cytoplasm] + YAL023C_M8_GNG_G4_mature [Golgi] -> 2 H+ [cytoplasm] + 2 phosphate [cytoplasm] + 2 GDP [cytoplasm] + YAL023C_M8_GNG_G4_mature_COPI_G1 [cytoplasm]

3261. YAL023C M8 GNG G4 mature GLER COPI uncoating and fission Rer1p Ret2p Cop1p Sec27p Sec21p Bet1p
   YAL023C_M8_GNG_G4_mature_COPI_G1 [cytoplasm] -> YAL023C_mature [endoplasmic reticulum]

3262. YAL023C_M8_GNG_G4_mature_GLER3_final demand
   YAL023C_mature [endoplasmic reticulum] -> YAL023C_folding [endoplasmic reticulum membrane]

3263. r_0362_1_complex_formation
   YAL023C_folding [endoplasmic reticulum membrane] + YDL095W_folding [endoplasmic reticulum membrane] -> r_0362_1_complex [cytoplasm]

3264. YAL026C_Post_translation_PSTA_sec_BIP_NEFS_complex
   34 H2O [cytoplasm] + 34 ATP [cytoplasm] + YAL026C_translocate_3 [cytoplasm] -> 34 H+ [cytoplasm] + 34 phosphate [cytoplasm] + 34 ADP [cytoplasm] + YAL026C [endoplasmic reticulum]

3265. YAL026C_Survaliancecplx formation of misfoled protein_Yos9p_Hrd1p_Hrd3p
   8 Ubiquitin_for_Transfer [cytoplasm] + YAL026C_misf_G5 [endoplasmic reticulum] -> 8 Ubiquitin [cytoplasm] + YAL026C_misf_G6 [cytoplasm]

3266. YAL026C_COPII_common_ERGLA_Sec12p_Sar1p_Sec23p_Sec24p_Erv29p COPII formation
   YAL026C_COP_coated [endoplasmic reticulum] -> YAL026C_COP_coated [cytoplasm]

3267. YAL026C_COPII_common_ERGLA_Ypt1p_Uso1p_bug1p_Bet3p_Bet5p_Trs20p_Trs23p_Trs31p_Trs33p COPII fusion
   H2O [cytoplasm] + GTP [cytoplasm] + YAL026C_COP_coated [cytoplasm] -> H+ [cytoplasm] + phosphate [cytoplasm] + GDP [cytoplasm] + YAL026C [Golgi]

3268. Importing YAL039C into m
   YAL039C_peptide [cytoplasm] -> YAL039C_peptide [mitochondrion]

3269. export YAL039C subunit from m
   YAL039C_subunit [mitochondrion] -> YAL039C_subunit [cytoplasm]

3270. Importing YAL044C into m
   YAL044C_peptide [cytoplasm] -> YAL044C_peptide [mitochondrion]

3271. export YAL044C subunit from m
   YAL044C_subunit [mitochondrion] -> YAL044C_subunit [cytoplasm]

3272. YAL053W Signal peptidase
   H2O [cytoplasm] + YAL053W_translocate_3 [cytoplasm] -> YAL053W [endoplasmic reticulum] + YAL053W_sp [endoplasmic reticulum]

3273. YAL053W_export sp to cytosol
   YAL053W_sp [endoplasmic reticulum] -> YAL053W_sp [cytoplasm]

3274. YAL053W M9 ERADM sec Sbh1p Sss1p Ssh1p Cdc48p Ubx2p Ufd1p Npl4p complex
   8 Ubiquitin_for_Transfer [cytoplasm] + YAL053W_M9_misf_G5 [endoplasmic reticulum] -> 8 Ubiquitin [cytoplasm] + YAL053W_M9_misf_G6 [cytoplasm]

3275. YAL053W M9 ERAD sec Dsk2p Rad23p Png1p Uba1p complex
   YAL053W_M9_misf_G6 [cytoplasm] -> 10 N-acetyl-alpha-D-glucosamine 1-phosphate [cytoplasm] + 35 D-mannose [endoplasmic reticulum] + YAL053W_misfolding [cytoplasm]

3276. YAL053W_M8_COPII_common_ERGLA_Sec12p_Sar1p_Sec23p_Sec24p_Erv29p COPII formation
   YAL053W_M8_COP_coated [endoplasmic reticulum] -> YAL053W_M8_COP_coated [cytoplasm]

3277. YAL053W_M8_COPII_common_ERGLA_Ypt1p_Uso1p_bug1p_Bet3p_Bet5p_Trs20p_Trs23p_Trs31p_Trs33p COPII fusion
   H2O [cytoplasm] + GTP [cytoplasm] + YAL053W_M8_COP_coated [cytoplasm] -> H+ [cytoplasm] + phosphate [cytoplasm] + GDP [cytoplasm] + YAL053W_M8 [Golgi]

3278. YAL053W M8 GNG G4 mature GLER COPI formation Arf1p Gea1p Gea2p Rer1p Erd2p Cop1p Sec26p Sec27p Sec21p Ret2p Sec28p Ret3p
   2 H2O [cytoplasm] + 2 GTP [cytoplasm] + YAL053W_M8_GNG_G4_mature [Golgi] -> 2 H+ [cytoplasm] + 2 phosphate [cytoplasm] + 2 GDP [cytoplasm] + YAL053W_M8_GNG_G4_mature_COPI_G1 [cytoplasm]

3279. YAL053W M8 GNG G4 mature GLER COPI uncoating and fission Rer1p Ret2p Cop1p Sec27p Sec21p Bet1p
   YAL053W_M8_GNG_G4_mature_COPI_G1 [cytoplasm] -> YAL053W_mature [endoplasmic reticulum]

3280. YAL053W_M8_GNG_G4_mature_GLER3_final demand
   YAL053W_mature [endoplasmic reticulum] -> YAL053W_folding [endoplasmic reticulum membrane]

3281. r_4695_2_complex_formation
   YAL053W_folding [endoplasmic reticulum membrane] -> r_4695_2_complex [cytoplasm]

3282. Importing YAL062W into n
   YAL062W_peptide [cytoplasm] -> YAL062W_peptide [nucleus]

3283. export YAL062W subunit from n
   YAL062W_subunit [nucleus] -> YAL062W_subunit [cytoplasm]

3284. Importing YAR015W into n
   YAR015W_peptide [cytoplasm] -> YAR015W_peptide [nucleus]

3285. export YAR015W subunit from n
   YAR015W_subunit [nucleus] -> YAR015W_subunit [cytoplasm]

3286. Importing YAR035W into m
   YAR035W_peptide [cytoplasm] -> YAR035W_peptide [mitochondrion]

3287. export YAR035W subunit from m
   YAR035W_subunit [mitochondrion] -> YAR035W_subunit [cytoplasm]

3288. YAR071W Signal peptidase
   H2O [cytoplasm] + YAR071W_translocate_3 [cytoplasm] -> YAR071W [endoplasmic reticulum] + YAR071W_sp [endoplasmic reticulum]

3289. YAR071W_export sp to cytosol
   YAR071W_sp [endoplasmic reticulum] -> YAR071W_sp [cytoplasm]

3290. YAR071W_M9_Survaliancecplx formation of misfoled protein_Yos9p_Hrd1p_Hrd3p
   8 Ubiquitin_for_Transfer [cytoplasm] + YAR071W_M9_misf_G5 [endoplasmic reticulum] -> 8 Ubiquitin [cytoplasm] + YAR071W_M9_misf_G6 [cytoplasm]

3291. YAR071W M9 ERAD sec Dsk2p Rad23p Png1p Uba1p complex
   YAR071W_M9_misf_G6 [cytoplasm] -> 20 N-acetyl-alpha-D-glucosamine 1-phosphate [cytoplasm] + 70 D-mannose [endoplasmic reticulum] + YAR071W_misfolding [cytoplasm]

3292. YAR071W_M8_COPII_common_ERGLA_Sec12p_Sar1p_Sec23p_Sec24p_Erv29p COPII formation
   YAR071W_M8_COP_coated [endoplasmic reticulum] -> YAR071W_M8_COP_coated [cytoplasm]

3293. YAR071W_M8_COPII_common_ERGLA_Ypt1p_Uso1p_bug1p_Bet3p_Bet5p_Trs20p_Trs23p_Trs31p_Trs33p COPII fusion
   H2O [cytoplasm] + GTP [cytoplasm] + YAR071W_M8_COP_coated [cytoplasm] -> H+ [cytoplasm] + phosphate [cytoplasm] + GDP [cytoplasm] + YAR071W_M8 [Golgi]

3294. YAR071W M8 GNG G4 mature LDSV Arf1p Sec3p Sec5p Sec6p Sec8p Sec10p Sec15p Exo70p Exo84p Sec4p Chc1p Clc1p
   H2O [cytoplasm] + GTP [cytoplasm] + YAR071W_M8_GNG_G4_mature [Golgi] -> H+ [cytoplasm] + phosphate [cytoplasm] + GDP [cytoplasm] + YAR071W_folding [cell envelope]

3295. r_0116_2_complex_formation
   YAR071W_folding [cell envelope] -> r_0116_2_complex [cytoplasm]

3296. YBL011W_Post_translation_PSTA_sec_BIP_NEFS_complex
   19 H2O [cytoplasm] + 19 ATP [cytoplasm] + YBL011W_translocate_3 [cytoplasm] -> 19 H+ [cytoplasm] + 19 phosphate [cytoplasm] + 19 ADP [cytoplasm] + YBL011W [endoplasmic reticulum]

3297. YBL011W_ERADM_sec_Sbh1p_Sss1p_Ssh1p_Cdc48p_Ubx2p_Ufd1p_Npl4p_complex
   8 Ubiquitin_for_Transfer [cytoplasm] + YBL011W_misf_G5 [endoplasmic reticulum] -> 8 Ubiquitin [cytoplasm] + YBL011W_misf_G6 [cytoplasm]

3298. YBL011W_COPII_common_ERGLA_Sec12p_Sar1p_Sec23p_Sec24p_Erv29p COPII formation
   YBL011W_COP_coated [endoplasmic reticulum] -> YBL011W_COP_coated [cytoplasm]

3299. YBL011W_COPII_common_ERGLA_Ypt1p_Uso1p_bug1p_Bet3p_Bet5p_Trs20p_Trs23p_Trs31p_Trs33p COPII fusion
   H2O [cytoplasm] + GTP [cytoplasm] + YBL011W_COP_coated [cytoplasm] -> H+ [cytoplasm] + phosphate [cytoplasm] + GDP [cytoplasm] + YBL011W [Golgi]

3300. YBL011W mature GLER COPI formation Arf1p Gea1p Gea2p Rer1p Erd2p Cop1p Sec26p Sec27p Sec21p Ret2p Sec28p Ret3p
   2 H2O [cytoplasm] + 2 GTP [cytoplasm] + YBL011W_mature [Golgi] -> 2 H+ [cytoplasm] + 2 phosphate [cytoplasm] + 2 GDP [cytoplasm] + YBL011W_mature_COPI_G1 [cytoplasm]

3301. YBL011W mature GLER COPI uncoating and fission Rer1p Ret2p Cop1p Sec27p Sec21p Bet1p
   YBL011W_mature_COPI_G1 [cytoplasm] -> YBL011W_mature [endoplasmic reticulum]

3302. YBL011W_mature_GLER3_final demand
   YBL011W_mature [endoplasmic reticulum] -> YBL011W_folding [endoplasmic reticulum membrane]

3303. r_2308_1_complex_formation
   YBL011W_folding [endoplasmic reticulum membrane] -> r_2308_1_complex [cytoplasm]

3304. r_2309_1_complex_formation
   YBL011W_folding [endoplasmic reticulum membrane] -> r_2309_1_complex [cytoplasm]

3305. r_2312_1_complex_formation
   YBL011W_folding [endoplasmic reticulum membrane] -> r_2312_1_complex [cytoplasm]

3306. r_2313_1_complex_formation
   YBL011W_folding [endoplasmic reticulum membrane] -> r_2313_1_complex [cytoplasm]

3307. Importing YBL013W into m
   YBL013W_peptide [cytoplasm] -> YBL013W_peptide [mitochondrion]

3308. export YBL013W subunit from m
   YBL013W_subunit [mitochondrion] -> YBL013W_subunit [cytoplasm]

3309. YBL020W Signal peptidase
   H2O [cytoplasm] + YBL020W_translocate_3 [cytoplasm] -> YBL020W [endoplasmic reticulum] + YBL020W_sp [endoplasmic reticulum]

3310. YBL020W_export sp to cytosol
   YBL020W_sp [endoplasmic reticulum] -> YBL020W_sp [cytoplasm]

3311. YBL020W_ERADM_sec_Sbh1p_Sss1p_Ssh1p_Cdc48p_Ubx2p_Ufd1p_Npl4p_complex
   8 Ubiquitin_for_Transfer [cytoplasm] + YBL020W_misf_G5 [endoplasmic reticulum] -> 8 Ubiquitin [cytoplasm] + YBL020W_misf_G6 [cytoplasm]

3312. YBL020W_COPII_common_ERGLA_Sec12p_Sar1p_Sec23p_Sec24p_Erv29p COPII formation
   YBL020W_COP_coated [endoplasmic reticulum] -> YBL020W_COP_coated [cytoplasm]

3313. YBL020W_COPII_common_ERGLA_Ypt1p_Uso1p_bug1p_Bet3p_Bet5p_Trs20p_Trs23p_Trs31p_Trs33p COPII fusion
   H2O [cytoplasm] + GTP [cytoplasm] + YBL020W_COP_coated [cytoplasm] -> H+ [cytoplasm] + phosphate [cytoplasm] + GDP [cytoplasm] + YBL020W [Golgi]

3314. YBL020W mature GLER COPI formation Arf1p Gea1p Gea2p Rer1p Erd2p Cop1p Sec26p Sec27p Sec21p Ret2p Sec28p Ret3p
   2 H2O [cytoplasm] + 2 GTP [cytoplasm] + YBL020W_mature [Golgi] -> 2 H+ [cytoplasm] + 2 phosphate [cytoplasm] + 2 GDP [cytoplasm] + YBL020W_mature_COPI_G1 [cytoplasm]

3315. YBL020W mature GLER COPI uncoating and fission Rer1p Ret2p Cop1p Sec27p Sec21p Bet1p
   YBL020W_mature_COPI_G1 [cytoplasm] -> YBL020W_mature [endoplasmic reticulum]

3316. YBL020W_mature_GLER3_final demand
   YBL020W_mature [endoplasmic reticulum] -> YBL020W_folding [endoplasmic reticulum membrane]

3317. r_4680_fwd_complex_formation
   YBL020W_folding [endoplasmic reticulum membrane] -> r_4680_fwd_complex [cytoplasm]

3318. r_4680_rvs_complex_formation
   YBL020W_folding [endoplasmic reticulum membrane] -> r_4680_rvs_complex [cytoplasm]

3319. r_4681_complex_formation
   YBL020W_folding [endoplasmic reticulum membrane] -> r_4681_complex [cytoplasm]

3320. Importing YBL030C into m
   YBL030C_peptide [cytoplasm] -> YBL030C_peptide [mitochondrion]

3321. export YBL030C subunit from m
   YBL030C_subunit [mitochondrion] -> YBL030C_subunit [cytoplasm]

3322. Importing YBL033C into n
   YBL033C_peptide [cytoplasm] -> YBL033C_peptide [nucleus]

3323. export YBL033C subunit from n
   YBL033C_subunit [nucleus] -> YBL033C_subunit [cytoplasm]

3324. Importing YBL039C into v
   YBL039C_peptide [cytoplasm] -> YBL039C_peptide [vacuole]

3325. export YBL039C subunit from v
   YBL039C_subunit [vacuole] -> YBL039C_subunit [cytoplasm]

3326. YBL042C_Post_translation_PSTA_sec_BIP_NEFS_complex
   16 H2O [cytoplasm] + 16 ATP [cytoplasm] + YBL042C_translocate_3 [cytoplasm] -> 16 H+ [cytoplasm] + 16 phosphate [cytoplasm] + 16 ADP [cytoplasm] + YBL042C [endoplasmic reticulum]

3327. YBL042C_Survaliancecplx formation of misfoled protein_Yos9p_Hrd1p_Hrd3p
   8 Ubiquitin_for_Transfer [cytoplasm] + YBL042C_misf_G5 [endoplasmic reticulum] -> 8 Ubiquitin [cytoplasm] + YBL042C_misf_G6 [cytoplasm]

3328. YBL042C_COPII_common_ERGLA_Sec12p_Sar1p_Sec23p_Sec24p_Erv29p COPII formation
   YBL042C_COP_coated [endoplasmic reticulum] -> YBL042C_COP_coated [cytoplasm]

3329. YBL042C_COPII_common_ERGLA_Ypt1p_Uso1p_bug1p_Bet3p_Bet5p_Trs20p_Trs23p_Trs31p_Trs33p COPII fusion
   H2O [cytoplasm] + GTP [cytoplasm] + YBL042C_COP_coated [cytoplasm] -> H+ [cytoplasm] + phosphate [cytoplasm] + GDP [cytoplasm] + YBL042C [Golgi]

3330. YBL042C mature LDSV Arf1p Sec3p Sec5p Sec6p Sec8p Sec10p Sec15p Exo70p Exo84p Sec4p Chc1p Clc1p
   H2O [cytoplasm] + GTP [cytoplasm] + YBL042C_mature [Golgi] -> H+ [cytoplasm] + phosphate [cytoplasm] + GDP [cytoplasm] + YBL042C_folding [cell envelope]

3331. r_1274_complex_formation
   YBL042C_folding [cell envelope] -> r_1274_complex [cytoplasm]

3332. r_1735_complex_formation
   YBL042C_folding [cell envelope] -> r_1735_complex [cytoplasm]

3333. Importing YBL045C into m
   YBL045C_peptide [cytoplasm] -> YBL045C_peptide [mitochondrion]

3334. export YBL045C subunit from m
   YBL045C_subunit [mitochondrion] -> YBL045C_subunit [cytoplasm]

3335. Importing YBL064C into m
   YBL064C_peptide [cytoplasm] -> YBL064C_peptide [mitochondrion]

3336. export YBL064C subunit from m
   YBL064C_subunit [mitochondrion] -> YBL064C_subunit [cytoplasm]

3337. Importing YBL080C into m
   YBL080C_peptide [cytoplasm] -> YBL080C_peptide [mitochondrion]

3338. export YBL080C subunit from m
   YBL080C_subunit [mitochondrion] -> YBL080C_subunit [cytoplasm]

3339. YBL082C_Post_translation_PSTA_sec_BIP_NEFS_complex
   11 H2O [cytoplasm] + 11 ATP [cytoplasm] + YBL082C_translocate_3 [cytoplasm] -> 11 H+ [cytoplasm] + 11 phosphate [cytoplasm] + 11 ADP [cytoplasm] + YBL082C [endoplasmic reticulum]

3340. YBL082C_ERADM_sec_Sbh1p_Sss1p_Ssh1p_Cdc48p_Ubx2p_Ufd1p_Npl4p_complex
   8 Ubiquitin_for_Transfer [cytoplasm] + YBL082C_misf_G5 [endoplasmic reticulum] -> 8 Ubiquitin [cytoplasm] + YBL082C_misf_G6 [cytoplasm]

3341. YBL082C_COPII_common_ERGLA_Sec12p_Sar1p_Sec23p_Sec24p_Erv29p COPII formation
   YBL082C_COP_coated [endoplasmic reticulum] -> YBL082C_COP_coated [cytoplasm]

3342. YBL082C_COPII_common_ERGLA_Ypt1p_Uso1p_bug1p_Bet3p_Bet5p_Trs20p_Trs23p_Trs31p_Trs33p COPII fusion
   H2O [cytoplasm] + GTP [cytoplasm] + YBL082C_COP_coated [cytoplasm] -> H+ [cytoplasm] + phosphate [cytoplasm] + GDP [cytoplasm] + YBL082C [Golgi]

3343. YBL082C mature GLER COPI formation Arf1p Gea1p Gea2p Rer1p Erd2p Cop1p Sec26p Sec27p Sec21p Ret2p Sec28p Ret3p
   2 H2O [cytoplasm] + 2 GTP [cytoplasm] + YBL082C_mature [Golgi] -> 2 H+ [cytoplasm] + 2 phosphate [cytoplasm] + 2 GDP [cytoplasm] + YBL082C_mature_COPI_G1 [cytoplasm]

3344. YBL082C mature GLER COPI uncoating and fission Rer1p Ret2p Cop1p Sec27p Sec21p Bet1p
   YBL082C_mature_COPI_G1 [cytoplasm] -> YBL082C_mature [endoplasmic reticulum]

3345. YBL082C_mature_GLER3_final demand
   YBL082C_mature [endoplasmic reticulum] -> YBL082C_folding [endoplasmic reticulum membrane]

3346. r_4682_fwd_complex_formation
   YBL082C_folding [endoplasmic reticulum membrane] -> r_4682_fwd_complex [cytoplasm]

3347. r_4682_rvs_complex_formation
   YBL082C_folding [endoplasmic reticulum membrane] -> r_4682_rvs_complex [cytoplasm]

3348. YBL091C_Post_translation_PSTA_sec_BIP_NEFS_complex
   11 H2O [cytoplasm] + 11 ATP [cytoplasm] + YBL091C_translocate_3 [cytoplasm] -> 11 H+ [cytoplasm] + 11 phosphate [cytoplasm] + 11 ADP [cytoplasm] + YBL091C [endoplasmic reticulum]

3349. YBL091C_Survaliancecplx formation of misfoled protein_Yos9p_Hrd1p_Hrd3p
   8 Ubiquitin_for_Transfer [cytoplasm] + YBL091C_misf_G5 [endoplasmic reticulum] -> 8 Ubiquitin [cytoplasm] + YBL091C_misf_G6 [cytoplasm]

3350. YBL091C_COPII_common_ERGLA_Sec12p_Sar1p_Sec23p_Sec24p_Erv29p COPII formation
   YBL091C_COP_coated [endoplasmic reticulum] -> YBL091C_COP_coated [cytoplasm]

3351. YBL091C_COPII_common_ERGLA_Ypt1p_Uso1p_bug1p_Bet3p_Bet5p_Trs20p_Trs23p_Trs31p_Trs33p COPII fusion
   H2O [cytoplasm] + GTP [cytoplasm] + YBL091C_COP_coated [cytoplasm] -> H+ [cytoplasm] + phosphate [cytoplasm] + GDP [cytoplasm] + YBL091C [Golgi]

3352. YBL091C mature CPYI Gga1p Gga2p Arf1p Apl4p Apl2p Apm1p Aps1p Chc1p Clc1p Pep12p Vps45p Vps5p Swa2p
   4 H2O [cytoplasm] + 4 GTP [cytoplasm] + YBL091C_mature [Golgi] -> 4 H+ [cytoplasm] + 4 phosphate [cytoplasm] + 4 GDP [cytoplasm] + YBL091C_mature_CPY_G1 [vacuole]

3353. YBL091C mature CPYII Vps4p Vps27p Apl6p Aps3p Apm3p Apl5p Vam3p
   H2O [cytoplasm] + ATP [cytoplasm] + YBL091C_mature_CPY_G1 [vacuole] -> H+ [cytoplasm] + phosphate [cytoplasm] + ADP [cytoplasm] + YBL091C_folding [vacuole]

3354. r_4156_1_fwd_complex_formation
   YBL091C_folding [vacuole] -> r_4156_1_fwd_complex [cytoplasm]

3355. r_4156_1_rvs_complex_formation
   YBL091C_folding [vacuole] -> r_4156_1_rvs_complex [cytoplasm]

3356. Importing YBL098W into m
   YBL098W_peptide [cytoplasm] -> YBL098W_peptide [mitochondrion]

3357. export YBL098W subunit from m
   YBL098W_subunit [mitochondrion] -> YBL098W_subunit [cytoplasm]

3358. Importing YBL099W into m
   YBL099W_peptide [cytoplasm] -> YBL099W_peptide [mitochondrion]

3359. export YBL099W subunit from m
   YBL099W_subunit [mitochondrion] -> YBL099W_subunit [cytoplasm]

3360. YBR002C_Post_translation_PSTA_sec_BIP_NEFS_complex
   7 H2O [cytoplasm] + 7 ATP [cytoplasm] + YBR002C_translocate_3 [cytoplasm] -> 7 H+ [cytoplasm] + 7 phosphate [cytoplasm] + 7 ADP [cytoplasm] + YBR002C [endoplasmic reticulum]

3361. YBR002C_Survaliancecplx formation of misfoled protein_Yos9p_Hrd1p_Hrd3p
   8 Ubiquitin_for_Transfer [cytoplasm] + YBR002C_misf_G5 [endoplasmic reticulum] -> 8 Ubiquitin [cytoplasm] + YBR002C_misf_G6 [cytoplasm]

3362. YBR002C_COPII_common_ERGLA_Sec12p_Sar1p_Sec23p_Sec24p_Erv29p COPII formation
   YBR002C_COP_coated [endoplasmic reticulum] -> YBR002C_COP_coated [cytoplasm]

3363. YBR002C_COPII_common_ERGLA_Ypt1p_Uso1p_bug1p_Bet3p_Bet5p_Trs20p_Trs23p_Trs31p_Trs33p COPII fusion
   H2O [cytoplasm] + GTP [cytoplasm] + YBR002C_COP_coated [cytoplasm] -> H+ [cytoplasm] + phosphate [cytoplasm] + GDP [cytoplasm] + YBR002C [Golgi]

3364. YBR002C mature GLER COPI formation Arf1p Gea1p Gea2p Rer1p Erd2p Cop1p Sec26p Sec27p Sec21p Ret2p Sec28p Ret3p
   2 H2O [cytoplasm] + 2 GTP [cytoplasm] + YBR002C_mature [Golgi] -> 2 H+ [cytoplasm] + 2 phosphate [cytoplasm] + 2 GDP [cytoplasm] + YBR002C_mature_COPI_G1 [cytoplasm]

3365. YBR002C mature GLER COPI uncoating and fission Rer1p Ret2p Cop1p Sec27p Sec21p Bet1p
   YBR002C_mature_COPI_G1 [cytoplasm] -> YBR002C_mature [endoplasmic reticulum]

3366. YBR002C_mature_GLER3_final demand
   YBR002C_mature [endoplasmic reticulum] -> YBR002C_folding [endoplasmic reticulum membrane]

3367. r_0281_1_complex_formation
   YBR002C_folding [endoplasmic reticulum membrane] -> r_0281_1_complex [cytoplasm]

3368. r_0282_1_complex_formation
   YBR002C_folding [endoplasmic reticulum membrane] -> r_0282_1_complex [cytoplasm]

3369. r_0283_1_complex_formation
   YBR002C_folding [endoplasmic reticulum membrane] -> r_0283_1_complex [cytoplasm]

3370. r_0284_1_complex_formation
   YBR002C_folding [endoplasmic reticulum membrane] -> r_0284_1_complex [cytoplasm]

3371. r_0285_1_complex_formation
   YBR002C_folding [endoplasmic reticulum membrane] -> r_0285_1_complex [cytoplasm]

3372. r_0286_1_complex_formation
   YBR002C_folding [endoplasmic reticulum membrane] -> r_0286_1_complex [cytoplasm]

3373. r_0287_1_complex_formation
   YBR002C_folding [endoplasmic reticulum membrane] -> r_0287_1_complex [cytoplasm]

3374. r_0288_1_complex_formation
   YBR002C_folding [endoplasmic reticulum membrane] -> r_0288_1_complex [cytoplasm]

3375. r_0289_1_complex_formation
   YBR002C_folding [endoplasmic reticulum membrane] -> r_0289_1_complex [cytoplasm]

3376. r_0290_1_complex_formation
   YBR002C_folding [endoplasmic reticulum membrane] -> r_0290_1_complex [cytoplasm]

3377. r_0291_1_complex_formation
   YBR002C_folding [endoplasmic reticulum membrane] -> r_0291_1_complex [cytoplasm]

3378. r_0292_1_complex_formation
   YBR002C_folding [endoplasmic reticulum membrane] -> r_0292_1_complex [cytoplasm]

3379. r_0293_1_complex_formation
   YBR002C_folding [endoplasmic reticulum membrane] -> r_0293_1_complex [cytoplasm]

3380. r_0294_1_fwd_complex_formation
   YBR002C_folding [endoplasmic reticulum membrane] -> r_0294_1_fwd_complex [cytoplasm]

3381. r_0294_1_rvs_complex_formation
   YBR002C_folding [endoplasmic reticulum membrane] -> r_0294_1_rvs_complex [cytoplasm]

3382. r_0295_1_fwd_complex_formation
   YBR002C_folding [endoplasmic reticulum membrane] -> r_0295_1_fwd_complex [cytoplasm]

3383. r_0295_1_rvs_complex_formation
   YBR002C_folding [endoplasmic reticulum membrane] -> r_0295_1_rvs_complex [cytoplasm]

3384. r_0296_1_complex_formation
   YBR002C_folding [endoplasmic reticulum membrane] -> r_0296_1_complex [cytoplasm]

3385. r_0297_1_complex_formation
   YBR002C_folding [endoplasmic reticulum membrane] -> r_0297_1_complex [cytoplasm]

3386. r_0298_1_complex_formation
   YBR002C_folding [endoplasmic reticulum membrane] -> r_0298_1_complex [cytoplasm]

3387. r_0299_1_complex_formation
   YBR002C_folding [endoplasmic reticulum membrane] -> r_0299_1_complex [cytoplasm]

3388. r_4669_2_complex_formation
   YBR002C_folding [endoplasmic reticulum membrane] -> r_4669_2_complex [cytoplasm]

3389. Importing YBR003W into m
   YBR003W_peptide [cytoplasm] -> YBR003W_peptide [mitochondrion]

3390. export YBR003W subunit from m
   YBR003W_subunit [mitochondrion] -> YBR003W_subunit [cytoplasm]

3391. YBR004C Signal peptidase
   H2O [cytoplasm] + YBR004C_translocate_3 [cytoplasm] -> YBR004C [endoplasmic reticulum] + YBR004C_sp [endoplasmic reticulum]

3392. YBR004C_export sp to cytosol
   YBR004C_sp [endoplasmic reticulum] -> YBR004C_sp [cytoplasm]

3393. YBR004C_GPI_removes the acyl chain from the inositol_Bst1p
   YBR004C_GPI_G1 [endoplasmic reticulum] -> palmitate [endoplasmic reticulum membrane] + YBR004C_GPI_G2 [endoplasmic reticulum]

3394. YBR004C GPI G6 M9 ERADM sec Sbh1p Sss1p Ssh1p Cdc48p Ubx2p Ufd1p Npl4p complex
   8 Ubiquitin_for_Transfer [cytoplasm] + YBR004C_GPI_G6_M9_misf_G5 [endoplasmic reticulum] -> 8 Ubiquitin [cytoplasm] + YBR004C_GPI_G6_M9_misf_G6 [cytoplasm]

3395. YBR004C GPI G6 M9 ERAD sec Dsk2p Rad23p Png1p Uba1p complex
   YBR004C_GPI_G6_M9_misf_G6 [cytoplasm] -> 4 N-acetyl-alpha-D-glucosamine 1-phosphate [cytoplasm] + 14 D-mannose [endoplasmic reticulum] + YBR004C_misfolding [cytoplasm]

3396. YBR004C_GPI_G6_M8_COPII_GPI_ERGLB_Sec13p_Sec31p_Sec16p_Sed4p_Sec5p_Sec17p COPII formation
   YBR004C_GPI_G6_M8_GPI_G1_COP [endoplasmic reticulum] -> YBR004C_GPI_G6_M8_GPI_G2_COP [cytoplasm]

3397. YBR004C_GPI_G6_M8_COPII_GPI_ERGLB_Ypt1p_Uso1p_bug1p_Bet3p_Bet5p_Trs20p_Trs23p_Trs31p_Trs33p COPII fusion
   H2O [cytoplasm] + GTP [cytoplasm] + YBR004C_GPI_G6_M8_GPI_G2_COP [cytoplasm] -> H+ [cytoplasm] + phosphate [cytoplasm] + GDP [cytoplasm] + YBR004C_GPI_G6_M8 [Golgi]

3398. YBR004C GPI G6 M8 GNG G4 mature GLER COPI formation Arf1p Gea1p Gea2p Rer1p Erd2p Cop1p Sec26p Sec27p Sec21p Ret2p Sec28p Ret3p
   2 H2O [cytoplasm] + 2 GTP [cytoplasm] + YBR004C_GPI_G6_M8_GNG_G4_mature [Golgi] -> 2 H+ [cytoplasm] + 2 phosphate [cytoplasm] + 2 GDP [cytoplasm] + YBR004C_GPI_G6_M8_GNG_G4_mature_COPI_G1 [cytoplasm]

3399. YBR004C GPI G6 M8 GNG G4 mature GLER COPI uncoating and fission Rer1p Ret2p Cop1p Sec27p Sec21p Bet1p
   YBR004C_GPI_G6_M8_GNG_G4_mature_COPI_G1 [cytoplasm] -> YBR004C_mature [endoplasmic reticulum]

3400. YBR004C_GPI_G6_M8_GNG_G4_mature_GLER3_final demand
   YBR004C_mature [endoplasmic reticulum] -> YBR004C_folding [endoplasmic reticulum membrane]

3401. r_0521_fwd_complex_formation
   YBR004C_folding [endoplasmic reticulum membrane] -> r_0521_fwd_complex [cytoplasm]

3402. r_0521_rvs_complex_formation
   YBR004C_folding [endoplasmic reticulum membrane] -> r_0521_rvs_complex [cytoplasm]

3403. r_4706_complex_formation
   YBR004C_folding [endoplasmic reticulum membrane] -> r_4706_complex [cytoplasm]

3404. YBR021W_Post_translation_PSTA_sec_BIP_NEFS_complex
   16 H2O [cytoplasm] + 16 ATP [cytoplasm] + YBR021W_translocate_3 [cytoplasm] -> 16 H+ [cytoplasm] + 16 phosphate [cytoplasm] + 16 ADP [cytoplasm] + YBR021W [endoplasmic reticulum]

3405. YBR021W_Survaliancecplx formation of misfoled protein_Yos9p_Hrd1p_Hrd3p
   8 Ubiquitin_for_Transfer [cytoplasm] + YBR021W_misf_G5 [endoplasmic reticulum] -> 8 Ubiquitin [cytoplasm] + YBR021W_misf_G6 [cytoplasm]

3406. YBR021W_COPII_common_ERGLA_Sec12p_Sar1p_Sec23p_Sec24p_Erv29p COPII formation
   YBR021W_COP_coated [endoplasmic reticulum] -> YBR021W_COP_coated [cytoplasm]

3407. YBR021W_COPII_common_ERGLA_Ypt1p_Uso1p_bug1p_Bet3p_Bet5p_Trs20p_Trs23p_Trs31p_Trs33p COPII fusion
   H2O [cytoplasm] + GTP [cytoplasm] + YBR021W_COP_coated [cytoplasm] -> H+ [cytoplasm] + phosphate [cytoplasm] + GDP [cytoplasm] + YBR021W [Golgi]

3408. YBR021W mature LDSV Arf1p Sec3p Sec5p Sec6p Sec8p Sec10p Sec15p Exo70p Exo84p Sec4p Chc1p Clc1p
   H2O [cytoplasm] + GTP [cytoplasm] + YBR021W_mature [Golgi] -> H+ [cytoplasm] + phosphate [cytoplasm] + GDP [cytoplasm] + YBR021W_folding [cell envelope]

3409. r_1272_complex_formation
   YBR021W_folding [cell envelope] -> r_1272_complex [cytoplasm]

3410. YBR023C_Post_translation_PSTA_sec_BIP_NEFS_complex
   29 H2O [cytoplasm] + 29 ATP [cytoplasm] + YBR023C_translocate_3 [cytoplasm] -> 29 H+ [cytoplasm] + 29 phosphate [cytoplasm] + 29 ADP [cytoplasm] + YBR023C [endoplasmic reticulum]

3411. YBR023C_Survaliancecplx formation of misfoled protein_Yos9p_Hrd1p_Hrd3p
   8 Ubiquitin_for_Transfer [cytoplasm] + YBR023C_misf_G5 [endoplasmic reticulum] -> 8 Ubiquitin [cytoplasm] + YBR023C_misf_G6 [cytoplasm]

3412. YBR023C_COPII_common_ERGLA_Sec12p_Sar1p_Sec23p_Sec24p_Erv29p COPII formation
   YBR023C_COP_coated [endoplasmic reticulum] -> YBR023C_COP_coated [cytoplasm]

3413. YBR023C_COPII_common_ERGLA_Ypt1p_Uso1p_bug1p_Bet3p_Bet5p_Trs20p_Trs23p_Trs31p_Trs33p COPII fusion
   H2O [cytoplasm] + GTP [cytoplasm] + YBR023C_COP_coated [cytoplasm] -> H+ [cytoplasm] + phosphate [cytoplasm] + GDP [cytoplasm] + YBR023C [Golgi]

3414. YBR023C mature LDSV Arf1p Sec3p Sec5p Sec6p Sec8p Sec10p Sec15p Exo70p Exo84p Sec4p Chc1p Clc1p
   H2O [cytoplasm] + GTP [cytoplasm] + YBR023C_mature [Golgi] -> H+ [cytoplasm] + phosphate [cytoplasm] + GDP [cytoplasm] + YBR023C_folding [cell envelope]

3415. r_0272_1_complex_formation
   2 YBR023C_folding [cell envelope] -> r_0272_1_complex [cytoplasm]

3416. Importing YBR026C into m
   YBR026C_peptide [cytoplasm] -> YBR026C_peptide [mitochondrion]

3417. export YBR026C subunit from m
   YBR026C_subunit [mitochondrion] -> YBR026C_subunit [cytoplasm]

3418. YBR029C_Post_translation_PSTA_sec_BIP_NEFS_complex
   11 H2O [cytoplasm] + 11 ATP [cytoplasm] + YBR029C_translocate_3 [cytoplasm] -> 11 H+ [cytoplasm] + 11 phosphate [cytoplasm] + 11 ADP [cytoplasm] + YBR029C [endoplasmic reticulum]

3419. YBR029C_ERADM_sec_Sbh1p_Sss1p_Ssh1p_Cdc48p_Ubx2p_Ufd1p_Npl4p_complex
   8 Ubiquitin_for_Transfer [cytoplasm] + YBR029C_misf_G5 [endoplasmic reticulum] -> 8 Ubiquitin [cytoplasm] + YBR029C_misf_G6 [cytoplasm]

3420. YBR029C_COPII_common_ERGLA_Sec12p_Sar1p_Sec23p_Sec24p_Erv29p COPII formation
   YBR029C_COP_coated [endoplasmic reticulum] -> YBR029C_COP_coated [cytoplasm]

3421. YBR029C_COPII_common_ERGLA_Ypt1p_Uso1p_bug1p_Bet3p_Bet5p_Trs20p_Trs23p_Trs31p_Trs33p COPII fusion
   H2O [cytoplasm] + GTP [cytoplasm] + YBR029C_COP_coated [cytoplasm] -> H+ [cytoplasm] + phosphate [cytoplasm] + GDP [cytoplasm] + YBR029C [Golgi]

3422. YBR029C mature GLER COPI formation Arf1p Gea1p Gea2p Rer1p Erd2p Cop1p Sec26p Sec27p Sec21p Ret2p Sec28p Ret3p
   2 H2O [cytoplasm] + 2 GTP [cytoplasm] + YBR029C_mature [Golgi] -> 2 H+ [cytoplasm] + 2 phosphate [cytoplasm] + 2 GDP [cytoplasm] + YBR029C_mature_COPI_G1 [cytoplasm]

3423. YBR029C mature GLER COPI uncoating and fission Rer1p Ret2p Cop1p Sec27p Sec21p Bet1p
   YBR029C_mature_COPI_G1 [cytoplasm] -> YBR029C_mature [endoplasmic reticulum]

3424. Importing YBR034C into n
   YBR034C_peptide [cytoplasm] -> YBR034C_peptide [nucleus]

3425. export YBR034C subunit from n
   YBR034C_subunit [nucleus] -> YBR034C_subunit [cytoplasm]

3426. Importing YBR035C into m
   YBR035C_peptide [cytoplasm] -> YBR035C_peptide [mitochondrion]

3427. export YBR035C subunit from m
   YBR035C_subunit [mitochondrion] -> YBR035C_subunit [cytoplasm]

3428. YBR036C Signal peptidase
   H2O [cytoplasm] + YBR036C_translocate_3 [cytoplasm] -> YBR036C [endoplasmic reticulum] + YBR036C_sp [endoplasmic reticulum]

3429. YBR036C_export sp to cytosol
   YBR036C_sp [endoplasmic reticulum] -> YBR036C_sp [cytoplasm]

3430. YBR036C M9 ERADM sec Sbh1p Sss1p Ssh1p Cdc48p Ubx2p Ufd1p Npl4p complex
   8 Ubiquitin_for_Transfer [cytoplasm] + YBR036C_M9_misf_G5 [endoplasmic reticulum] -> 8 Ubiquitin [cytoplasm] + YBR036C_M9_misf_G6 [cytoplasm]

3431. YBR036C M9 ERAD sec Dsk2p Rad23p Png1p Uba1p complex
   YBR036C_M9_misf_G6 [cytoplasm] -> 4 N-acetyl-alpha-D-glucosamine 1-phosphate [cytoplasm] + 14 D-mannose [endoplasmic reticulum] + YBR036C_misfolding [cytoplasm]

3432. YBR036C_M8_COPII_common_ERGLA_Sec12p_Sar1p_Sec23p_Sec24p_Erv29p COPII formation
   YBR036C_M8_COP_coated [endoplasmic reticulum] -> YBR036C_M8_COP_coated [cytoplasm]

3433. YBR036C_M8_COPII_common_ERGLA_Ypt1p_Uso1p_bug1p_Bet3p_Bet5p_Trs20p_Trs23p_Trs31p_Trs33p COPII fusion
   H2O [cytoplasm] + GTP [cytoplasm] + YBR036C_M8_COP_coated [cytoplasm] -> H+ [cytoplasm] + phosphate [cytoplasm] + GDP [cytoplasm] + YBR036C_M8 [Golgi]

3434. YBR036C M8 GNG G4 mature GLER COPI formation Arf1p Gea1p Gea2p Rer1p Erd2p Cop1p Sec26p Sec27p Sec21p Ret2p Sec28p Ret3p
   2 H2O [cytoplasm] + 2 GTP [cytoplasm] + YBR036C_M8_GNG_G4_mature [Golgi] -> 2 H+ [cytoplasm] + 2 phosphate [cytoplasm] + 2 GDP [cytoplasm] + YBR036C_M8_GNG_G4_mature_COPI_G1 [cytoplasm]

3435. YBR036C M8 GNG G4 mature GLER COPI uncoating and fission Rer1p Ret2p Cop1p Sec27p Sec21p Bet1p
   YBR036C_M8_GNG_G4_mature_COPI_G1 [cytoplasm] -> YBR036C_mature [endoplasmic reticulum]

3436. YBR036C_M8_GNG_G4_mature_GLER3_final demand
   YBR036C_mature [endoplasmic reticulum] -> YBR036C_folding [endoplasmic reticulum membrane]

3437. r_0747_1_complex_formation
   YBR036C_folding [endoplasmic reticulum membrane] + YBR161W_folding [vacuolar membrane] -> r_0747_1_complex [cytoplasm]

3438. r_0747_2_complex_formation
   YBR036C_folding [endoplasmic reticulum membrane] + YPL057C_folding [Golgi membrane] -> r_0747_2_complex [cytoplasm]

3439. r_0748_1_complex_formation
   YBR036C_folding [endoplasmic reticulum membrane] + YBR161W_folding [vacuolar membrane] -> r_0748_1_complex [cytoplasm]

3440. r_0748_2_complex_formation
   YBR036C_folding [endoplasmic reticulum membrane] + YPL057C_folding [Golgi membrane] -> r_0748_2_complex [cytoplasm]